Cardiolipin Biosynthesis CL(i-14:0/i-16:0/i-14:0/a-25:0)[rac] (SMP0447746)

Organism: Homo sapiens
Category: Metabolite Pathway / Metabolic

Summary
Cardiolipin (CL) is an important component of the inner mitochondrial membrane where it constitutes about 20% of the total lipid composition. It is essential for the optimal function of numerous enzymes that are involved in mitochondrial energy metabolism (Wikipedia). Cardiolipin biosynthesis occurs mainly in the mitochondria, but there also exists an alternative synthesis route for CDP-diacylglycerol that takes place in the endoplasmic reticulum. This second route may supplement this pathway. All membrane-localized enzymes are coloured dark green in the image. First, dihydroxyacetone phosphate (or glycerone phosphate) from glycolysis is used by the cytosolic enzyme glycerol-3-phosphate dehydrogenase [NAD(+)] to synthesize sn-glycerol 3-phosphate. Second, the mitochondrial outer membrane enzyme glycerol-3-phosphate acyltransferase esterifies an acyl-group to the sn-1 position of sn-glycerol 3-phosphate to form 1-acyl-sn-glycerol 3-phosphate (lysophosphatidic acid or LPA). Third, the enzyme 1-acyl-sn-glycerol-3-phosphate acyltransferase converts LPA into phosphatidic acid (PA or 1,2-diacyl-sn-glycerol 3-phosphate) by esterifying an acyl-group to the sn-2 position of the glycerol backbone. PA is then transferred to the inner mitochondrial membrane to continue cardiolipin synthesis. Fourth, magnesium-dependent phosphatidate cytidylyltransferase catalyzes the conversion of PA into CDP-diacylglycerol. Fifth, CDP-diacylglycerol--glycerol-3-phosphate 3-phosphatidyltransferase synthesizes phosphatidylglycerophosphate (PGP). Sixth, phosphatidylglycerophosphatase and protein-tyrosine phosphatase dephosphorylates PGP to form phosphatidylglycerol (PG). Last, cardiolipin synthase catalyzes the synthesis of cardiolipin by transferring a phosphatidyl group from a second CDP-diacylglycerol to PG. It requires a divalent metal cation cofactor.

References
PMID 16678169, PMID 21173190, PMID 22409430, PMID 16460752, PMID 24549054, PMID 7772607, PMID 14702039, PMID 17974005